Reactions with no subsystem in an organism or community that the file does not name (part 5 of 6)
Subsystem of rm_A_aegypti (natJimenez/eukaryo_methods), a genome-scale metabolic model of an organism or community that the file does not name. It holds 794 reactions and 2614 genes.

- D-glucopyranose-6-phosphate <=> beta-D-fructofuranose 6-phosphate in the system. glucose-6-phosphate isomerase;phosphoglucose isomerase;phosphohexose isomerase;glucose 6-phosphate isomerase;Glucose-6-phosphate isomerase (EC 5.3.1.9), encoded by XP_001663180.1.
- 2 Ferrihemoglobins + NADH => 2 Ferrohemoglobins + NAD+ + H+ in the system. methemoglobin reductase (EC 1.6.2.2), encoded by XP_001656510.2 or XP_021704179.1 or XP_021704180.1.
- sphinganine + palmitoyl-CoA => CoA + N-(palmitoyl)-sphinganine + H+ in the system. C16 dihydroceramide synthase;sphinganine N-palmitoyltransferase (EC 2.3.1.291), encoded by XP_001659711.1.
- 2 Oxidized-CycA1-cytochromes + Ubiquinols <=> 2 H+ + 2 Reduced-CycA1-cytochromes + Ubiquinones in the system. ubiquinol--cytochrome-c reductase (EC 7.1.1.8), encoded by YP_009389271.1.
- 5-hydroxytryptophol + 3'-phosphoadenylyl-sulfate => adenosine 3',5'-bisphosphate + 5-hydroxytryptophol sulfate + H+ in the system. 5-hydroxytryptophol sulfotransferase (EC 2.8.2.1), encoded by XP_001647780.1 or XP_001651920.1 or XP_001651921.1 or XP_001652990.2 or XP_021698135.1 or XP_021698136.1.
- CAAX-proteins + (2E,6E)-farnesyl diphosphate => Farnesylated-CAAX-proteins + diphosphate in the system. farnesyltransferase (EC 2.5.1.58), encoded by XP_021706173.1.
- Farnesylated-CAAX-proteins + H2O => PROTEIN-C-TERMINAL-S-ETC-CYSTEINE + TRIPEPTIDES in the system. prenyl protein-specific endoprotease (EC 3.4.24.84), encoded by XP_001659506.1.
- 3-(carbamoylamino)-2-methylpropanoate + 2 H+ + H2O => ammonium + CO2 + (R)-3-amino-2-methylpropanoate in the system. 3-ureido-isobutyrate amidohydrolase;3-amino-isobutyrate synthase;beta-ureidopropionase (EC 3.5.1.6), encoded by XP_001654410.1.
- ATP + H2O => ADP + molybdate + H+ + phosphate in the system. molybdate ABC transporter;transport of molybdate (EC 7.3.2.5), encoded by XP_021703803.1 or XP_021703804.1 or XP_021703805.1.
- ATP + H2O => ADP + Lipopolysaccharides + H+ + phosphate in the system. transport of lipopolysaccharide (EC 7.5.2.5), encoded by XP_021709353.1 or XP_021709354.1.
- => L-cystine + L-glutamate in the system. cystine/glutamate antiport, encoded by XP_001654593.1. PMID 18181196.
- ATP + GLN-tRNAs + L-glutamate => AMP + L-glutamyl-tRNAGln + diphosphate in the system. glutamyl-tRNAGln synthetase (EC 6.1.1.24), encoded by XP_001651352.1.
- <=> L-glutamate + 2 H+ in the system. L-glutamate:H+ symporter, encoded by XP_001656353.2 or XP_001656354.2 or XP_021703753.1 or XP_021703754.1 or XP_021703755.1 or XP_021703757.1 or XP_021703849.1 or XP_021703850.1 or XP_021703851.1 or XP_021704942.1 or XP_021704946.1 or XP_021704950.1.
- 6-O-cis-methoxy-mycolyl-trehalose 6-phosphate + H2O => trehalose-cis-methoxy-mono-mycolate + phosphate in the system. 6-O-cis-methoxy-mycolyl-trehalose-6-phosphate phosphohydrolase;6-O-cis-methoxy-mycolyl-trehalose-6-phosphatase (EC 3.1.3.12), encoded by XP_001661021.2.
- sepiapterin + NADPH + H+ => L-erythro-7,8-dihydrobiopterin + NADP+ in the system. 7,8-dihydrobiopterin:NADP+ oxidoreductase (EC 1.1.1.153), encoded by XP_021700839.1.
- NADH + Ubiquinones <=> NAD+ + 4 H+ + Ubiquinols in the system. NADH dehydrogenase;NADH-ubiquinone oxidoreductase;proton-translocating NADH-quinone oxidoreductase;NADH:ubiquinone oxidoreductase (H+-transporting) (EC 7.1.1.2), encoded by XP_001651019.1 or XP_001655316.1 or XP_001658587.2 or XP_001658881.1 or XP_001660001.1 or XP_001662693.2 or XP_021694974.1 or XP_021694975.1 or XP_021697979.1 or XP_021697980.1 or XP_021707104.1 or XP_021707160.1 or YP_009389267.1 or YP_009389268.1 or YP_009389272.1.
- ATP + H2O => ADP + N-acetyl-DL-methionine + H+ + phosphate in the system. N-acetyl-DL-methionine transport, encoded by XP_011493304.2 or XP_021708709.1 or XP_021708710.1.
- p-nitrophenyl-beta-D-galactoside + H2O => D-galactopyranose + 4-nitrophenol + H+ in the system. p-nitrophenyl-beta-D-galactoside beta-galactosidase (EC 3.2.1.23), encoded by XP_001649402.2 or XP_001649403.2 or XP_021705346.1 or XP_021705351.1 or XP_021705359.1 or XP_021705369.1.
- 2-dehydro-3-deoxy-L-rhamnonate + NAD+ => 2,4-didehydro-3-deoxy-L-rhamnonate + NADH + H+ in the system. 2-keto-3-deoxy-L-rhamnonate 4-dehydrogenase (EC 1.1.1.401), encoded by XP_001656748.2 or XP_021706801.1 or XP_021706802.1.
- All-trans-Retinyl-Esters + H2O => all-trans-retinol + Fatty-Acids + H+ in the system. all-trans-retinyl-ester hydrolase (EC 3.1.1.1), encoded by XP_001656533.1 or XP_001656536.1 or XP_001659467.2 or XP_021700741.1 or XP_021711977.1 or XP_021712579.1 or XP_021712587.1 or XP_021713257.1. PMID 3793734.
- 4-methylaminobutanoate + oxygen + H2O => 4-aminobutanoate + formaldehyde + hydrogen peroxide in the system. 4-methylaminobutyrate oxidase (demethylating) (EC 1.5.3.19), encoded by XP_001662222.2 or XP_001662223.2 or XP_021711316.1.
- ATP + H2O => ADP + L-glutamine + H+ + phosphate in the system. transport of L-glutamine (EC 7.4.2.1), encoded by XP_021703791.1.
- => H+ + xanthine in the system. xanthine permease, encoded by XP_021705930.1.
- => K+ in the system. stelar K+ outward rectifying channel, encoded by XP_021695213.1.
- L-threonine 3-O-phosphate + H2O => phosphate + L-threonine in the system. L-threonine O-3-phosphate phosphatase, encoded by XP_021695477.1.
- => L-tryptophan in the system. Sodium independent tryptophan transport;sodium independent tryptophan transport, encoded by XP_001655456.2 or XP_021692931.1 or XP_021692932.1 or XP_021692933.1 or XP_021693215.1 or XP_021693216.1 or XP_021693217.1 or XP_021704627.1 or XP_021704629.1.
- 5678-TETRAHYDROPTERIDINE + oxygen + L-tryptophan => 4a-Hydroxytetrahydroopteridines + 5-hydroxy-L-tryptophan in the system. tryptophan 5-hydroxylase (EC 1.14.16.4), encoded by XP_021696286.1.
- 4a-Hydroxytetrahydroopteridines => 67-DIHYDROPTERIDINE + H2O in the system. pterin-4-alpha-carbinolamine dehydratase;pterin-4alpha-carbinolamine dehydratase (EC 4.2.1.96), encoded by XP_001662676.2.
- acetone + oxygen + Red-NADPH-Hemoprotein-Reductases => hydroxyacetone + Ox-NADPH-Hemoprotein-Reductases + H2O in the system. acetone monooxygenase (EC 1.14.14.1), encoded by XP_001648726.1.
- ATP + H2O => ADP + 3-(glutathion-S-yl)-3-methylhexan-1-ol + H+ + phosphate in the system. 3-(glutathion-S-yl)-3-methylhexan-1-ol export (EC 7.6.2.3), encoded by XP_001650217.2 or XP_001650218.2 or XP_001651693.2 or XP_001662529.1 or XP_021693720.1 or XP_021693721.1 or XP_021693723.1 or XP_021693724.1 or XP_021693725.1 or XP_021697387.1 or XP_021697388.1 or XP_021697389.1 or XP_021697390.1 or XP_021697392.1 or XP_021697393.1 or XP_021700995.1 or XP_021700996.1 or XP_021700997.1 or XP_021700998.1 or XP_021700999.1 or XP_021701000.1 or XP_021701002.1 or XP_021701003.1 or XP_021701004.1 or XP_021701005.1 or XP_021701006.1 or XP_021701007.1 or XP_021701008.1 or XP_021701009.1 or XP_021701010.1 or XP_021703625.1 or XP_021703626.1 or XP_021703628.1 or XP_021703912.1 or XP_021706599.1 or XP_021706781.1 or XP_021706782.1 or XP_021706784.1 or XP_021706785.1 or XP_021706786.1 or XP_021706787.1 or XP_021706788.1. PMID 1455517.
- <=> galactarate + H+ in the system. D-galactarate transporter;galactarate:proton symporter, encoded by XP_001652412.2 or XP_001653764.1 or XP_021701172.1 or XP_021712262.1 or XP_021713263.1 or XP_021713264.1 or XP_021713265.1.
- => L-tyrosine in the system. Sodium independent tyrosine transport, encoded by XP_021692931.1 or XP_021692932.1 or XP_021692933.1 or XP_021693215.1 or XP_021693216.1 or XP_021693217.1.
- cysteamine S-phosphate + H2O => cysteamine + phosphate in the system. cysteamine S-phosphate phosphatase, encoded by XP_021695477.1.
- <=> L-ARABINOSE + H+ in the system. transport of arabinose, encoded by XP_001650150.2 or XP_001652873.1 or XP_001659064.2 or XP_001663028.2 or XP_001664195.2 or XP_021695171.1 or XP_021695175.1 or XP_021699972.1 or XP_021702905.1 or XP_021702906.1 or XP_021702907.1 or XP_021702908.1.
- GMP-N-epsilon-(N-alpha-acetyl lysine methyl ester) 5'-phosphoramidate + H2O => N-alpha-acetyl lysine methyl ester + GMP in the system. purine nucleoside phosphoramidase, encoded by XP_001661688.1 or XP_001662177.1.
- => H+ + Zn2+ in the system. Zn2+ export;Zn2+:H+ antiporter, encoded by XP_021697596.1 or XP_021697598.1 or XP_021697599.1 or XP_021697600.1 or XP_021702401.1 or XP_021702402.1 or XP_021702403.1 or XP_021702404.1 or XP_021702406.1.
- ATP + H2O => ADP + cefoperazone + H+ + phosphate in the system. cefoperazone ABC exporter (EC 7.6.2.2), encoded by XP_001650952.2 or XP_001654315.1 or XP_001662813.2 or XP_001662815.2 or XP_021697249.1 or XP_021697250.1 or XP_021697252.1 or XP_021697253.1 or XP_021704352.1 or XP_021704353.1 or XP_021704354.1 or XP_021704355.1 or XP_021704756.1 or XP_021704757.1 or XP_021708064.1 or XP_021708068.1 or XP_021708072.1 or XP_021709756.1 or XP_021709757.1 or XP_021709760.1 or XP_021710287.1 or XP_021710294.1 or XP_021710304.1 or XP_021710309.1 or XP_021710317.1.
- ATP + H2O => ADP + K+ + H+ + phosphate in the system. ATP phosphohydrolase (H+/K+-exchanging) (EC 7.2.2.19), encoded by XP_001662216.2 or XP_021693479.1 or XP_021693481.1 or XP_021693482.1 or XP_021693483.1 or XP_021693484.1 or XP_021693485.1 or XP_021693486.1 or XP_021693487.1 or XP_021693488.1 or XP_021693489.1 or XP_021693490.1 or XP_021693492.1 or XP_021693493.1 or XP_021693494.1 or XP_021693495.1 or XP_021693496.1 or XP_021693497.1 or XP_021693498.1 or XP_021693499.1 or XP_021693500.1 or XP_021693501.1 or XP_021693502.1 or XP_021693503.1.
- acetyl-CoA + L-methionyl-L-seryl-Protein => CoA + N-Ac-L-methionyl-L-seryl-Protein + H+ in the system. N-terminal L-methionine Nalpha-acetyltransferase (EC 2.3.1.258), encoded by XP_001651349.2.
- UDP-alpha-D-galactose + N-ACETYL-D-GALACTOSAMINYL-13-D-GALACT => H+ + SSEA3 + UDP in the system. globotetraosylceramide beta-1,3-galactosyltransferase, encoded by XP_001651839.1 or XP_021710629.1 or XP_021710630.1. PMID 1551920, 3099851, 9593693.
- oxygen + cis-5-enoyl-CoA => hydrogen peroxide + trans-2-cis-5-dienoyl-CoA in the system. acyl-CoA oxidase;fatty-acyl coenzyme A oxidase (EC 1.3.3.6), encoded by XP_001653457.2 or XP_001655562.1 or XP_021700271.1 or XP_021700272.1 or XP_021702272.1 or XP_021702273.1.
- trans-2-cis-5-dienoyl-CoA <=> trans-3-cis-5-dienoyl-CoA in the system. d3,d2-Enoyl-CoA Isomerase;(3E,5Z)-dienoyl-CoA isomerase (EC 5.3.3.8), encoded by XP_001664062.1.
- trans-3-cis-5-dienoyl-CoA => TETRADEHYDROACYL-COA in the system. Delta3,5-Delta2,4-dienoyl-CoA isomerase;delta3,5-delta2,4-dienoyl-CoA isomerase (EC 5.3.3.21), encoded by XP_001662577.2.
- <=> fumarate + 2 H+ in the system. fumarate transporter;transport of fumarate, encoded by XP_001651949.2 or XP_001654997.1 or XP_021699404.1 or XP_021699412.1 or XP_021710335.1 or XP_021710336.1 or XP_021713110.1.
- benzaldehyde + oxygen + H2O => benzoate + hydrogen peroxide + H+ in the system. benzaldehyde:oxygen oxidoreductase;benzaldehyde oxidase (EC 1.2.3.9), encoded by XP_021699035.1.
- S-adenosyl-L-methionine + tRNA-Adenine-58 => S-adenosyl-L-homocysteine + H+ + tRNA-Containing-N1-MethylAdenine-58 in the system. tRNA (adenine58-N1)-methyltransferase (EC 2.1.1.220), encoded by XP_001658963.1.
- L-methionyl-L-valyl-Protein + H2O => L-methionine + N-terminal-L-valine in the system. methionine aminopeptidase (EC 3.4.11.18), encoded by XP_001649726.1.
- acetyl-CoA + N-terminal-L-valine => CoA + N-Ac-N-terminal-L-valine + H+ in the system. N-terminal valine Nalpha-acetyltransferase (EC 2.3.1.255), encoded by XP_021697084.1 or XP_021697086.1 or XP_021710553.1.
- Dipeptides-With-Asp-At-N-Terminal + H2O => Amino-Acids-20 + L-aspartate in the system. dipeptidase (EC 3.4.13.21), encoded by XP_021694959.1 or XP_021694960.1.
- ASX-tRNAs + ATP + L-aspartate => AMP + ASPARTYL-ASX-TRNAS + diphosphate in the system. aspartatemdashtRNAAsx ligase (EC 6.1.1.23), encoded by XP_001652096.1 or XP_021697293.1 or XP_021697294.1 or XP_021697295.1.
- <=> L-aspartate + 2 H+ in the system. aspartate transport;L-aspartate:H+ symporter;transport of L-aspartate, encoded by XP_001651949.2 or XP_001654997.1 or XP_001656353.2 or XP_001656354.2 or XP_021699404.1 or XP_021699412.1 or XP_021703753.1 or XP_021703754.1 or XP_021703755.1 or XP_021703757.1 or XP_021703849.1 or XP_021703850.1 or XP_021703851.1 or XP_021704942.1 or XP_021704946.1 or XP_021704950.1 or XP_021710335.1 or XP_021710336.1 or XP_021713110.1.
- UDP-alpha-D-galactose + Neolactopentaosylceramides => Neolactohexaosylceramides + H+ + UDP in the system. neolactopentaosylceramide beta-1,4-galactosyltransferase (EC 2.4.1.275), encoded by XP_021703090.1 or XP_021703091.1 or XP_021707280.1 or XP_021707281.1 or XP_021707282.1. PMID 9792633.
- 3,5,3'-triiodo-L-thyronine + UDP-alpha-D-glucuronate => 3,5,3'-triiodo-L-thyronine phenolic beta-D-glucuronide + H+ + UDP in the system. 3,5,3'-triiodo-L-thyronine phenol UDP-glucuronosyltransferase (EC 2.4.1.17), encoded by XP_001653602.1 or XP_001654498.2 or XP_001659549.2 or XP_001663066.1 or XP_001663166.2 or XP_001663167.2 or XP_021696367.1 or XP_021699049.1 or XP_021699050.1 or XP_021699604.1.
- N-Acylated-Aliphatic-Amino-Acids + H2O => Aliphatic-L-Amino-Acids + Carboxylates in the system. aminoacylase (EC 3.5.1.14), encoded by XP_001655181.1 or XP_001655182.1.
- ATP + H2O => ADP + Ca2+ + H+ + phosphate in the system. calcium-transporting ATPase;plasma membrane Ca2+-ATPase;plasma membrane calcium-transporting ATPase;plastid envelope ATPase;calmodulin-stimulated calcium-ATPase (EC 7.2.2.10), encoded by XP_001652085.2 or XP_001656907.2 or XP_021698115.1 or XP_021698116.1 or XP_021698117.1 or XP_021698118.1 or XP_021698119.1 or XP_021698121.1 or XP_021708119.1 or XP_021708120.1 or XP_021708121.1 or XP_021708122.1 or XP_021711392.1 or XP_021711393.1 or XP_021711394.1 or XP_021711395.1 or XP_021711396.1 or XP_021711397.1 or XP_021711399.1 or XP_021711400.1 or XP_021711401.1 or XP_021711402.1 or XP_021711403.1 or XP_021711404.1 or XP_021711405.1 or XP_021711406.1 or XP_021711407.1 or XP_021711408.1 or XP_021711409.1 or XP_021711410.1 or XP_021711411.1 or XP_021711412.1.
- ATP + H2O => ADP + L-Methionine-sulfoxides + H+ + phosphate in the system. L-methionine S-oxide transport, encoded by XP_011493304.2 or XP_021708709.1 or XP_021708710.1.
- acetyl-CoA + L-methionyl-L-leucyl-Protein => CoA + N-Ac-L-methionyl-L-leucyl-Protein + H+ in the system. N-terminal methionine Nalpha-acetyltransferase;N-terminal L-methionine Nalpha-acetyltransferase (EC 2.3.1.256, 2.3.1.258), encoded by XP_001651349.2 or XP_001656034.2 or XP_001658127.2 or XP_021698054.1.
- Protein-With-N-Terminal-Met + H2O => L-methionine + Peptide-Holder-Alternative in the system. methionine aminopeptidase (EC 3.4.11.18), encoded by XP_001649726.1 or XP_001657229.1 or XP_001663333.1.
- His-tRNA-Adenosine4 + S-adenosyl-L-methionine => S-adenosyl-L-homocysteine + His-tRNA-2-O-MeAdenosine4 + H+ in the system. adenosine4 in tRNAHis 2'-O-methyltransferase (EC 2.1.1.225), encoded by XP_001655179.1.
- => L-ornithine in the system. ornithine/ornithine exchanger, encoded by XP_001651962.1 or XP_001662917.2 or XP_021699546.1 or XP_021699559.1 or XP_021699560.1 or XP_021713080.1.
- 4 ATP + D-Phenylalanyl-Acps + L-ornithine + L-leucine + L-proline + L-valine => 4 AMP + Gramicidin-Pentapeptidyl-Acps + 4 diphosphate + 4 H+ in the system. D-phenylalanyl-L-prolyl-L-valyl-L-ornithyl-L-leucyl-[NRPS-pcp] synthetase, encoded by XP_021700496.1.
- 2 Gramicidin-Pentapeptidyl-Acps => gramicidin S + 2 Gramicidin-S-synthetases + 2 H+ in the system. gramicidin S synthase, encoded by XP_021700496.1.
- => H+ + urate in the system. urate permease, encoded by XP_021705930.1.
- L-thyroxine + 3'-phosphoadenylyl-sulfate => adenosine 3',5'-bisphosphate + thyroxine sulfate + H+ in the system. L-thyroxine sulfotransferase (EC 2.8.2.1), encoded by XP_001647780.1 or XP_001651920.1 or XP_001651921.1 or XP_001652990.2 or XP_021698135.1 or XP_021698136.1.
- dopamine + 3'-phosphoadenylyl-sulfate => adenosine 3',5'-bisphosphate + dopamine 3-O-sulfate + H+ in the system. dopamine sulfotransferase (EC 2.8.2.1), encoded by XP_001651916.1 or XP_001651918.1 or XP_001651919.1 or XP_001659587.1 or XP_021694403.1 or XP_021710674.1.
- <=> D-glucarate + H+ in the system. D-glucarate:proton symporter;D-glucarate transporter, encoded by XP_001652412.2 or XP_001653764.1 or XP_021701172.1 or XP_021712262.1 or XP_021713263.1 or XP_021713264.1 or XP_021713265.1.
- Guanine37-in-tRNA + S-adenosyl-L-methionine => S-adenosyl-L-homocysteine + H+ + tRNA-Containing-N1-Methylguanine-37 in the system. tRNA (guanine37-N1)-methyltransferase;tRNA m1G37 methyltransferase (EC 2.1.1.228), encoded by XP_021698796.1.
- Proteins-with-N-Terminal-L-Glutamine => ammonium + Protein-N-terminal-5-oxo-prolines in the system. glutaminyl-peptide cyclotransferase (EC 2.3.2.5), encoded by XP_001661052.1 or XP_001662292.2.
- Protein-N-terminal-5-oxo-prolines + H2O => 5-oxo-L-proline + Peptide-Holder-Alternative in the system. pyroglutamyl-peptidase;pyroglutamyl-peptidase I (EC 3.4.19.3), encoded by XP_001654990.2.
- glycerol 2-phosphate + H2O => glycerol + phosphate in the system. glycerol-2-phosphatase;glycerol-2-phosphate phosphatase (EC 3.1.3.19), encoded by XP_021695477.1.
- CPD3DJ-82 + 2 FERROCYTOCHROME-B5 + oxygen + 2 H+ => 2 FERRICYTOCHROME-B5 + N-Acylsphingosine + 2 H2O in the system. dihydroceramide 4-desaturase;N-acylsphinganin 4-desaturase (EC 1.14.19.17), encoded by XP_001663266.1. PMID 9312549.
- N-Acylsphingosine + PHOSPHATIDYLCHOLINE => DIACYLGLYCEROL + N-acyl-sphingosylphosphorylcholine in the system. sphingomyelin synthase (EC 2.7.8.27), encoded by XP_001649662.2 or XP_001649663.2 or XP_021699512.1 or XP_021702500.1 or XP_021702501.1 or XP_021702502.1 or XP_021702504.1 or XP_021702505.1 or XP_021702506.1 or XP_021702507.1.
- N-Acylsphingosine + H2O => Fatty-Acids + sphingosine in the system. N-acylsphingosine amidohydrolase (alkaline ceramidase) (EC 3.5.1.23), encoded by XP_001658093.2 or XP_021701211.1 or XP_021703048.1 or XP_021703054.1 or XP_021703060.1 or XP_021703072.1.
- CDP-ethanolamine + N-Acylsphingosine => CMP + Ceramides-PE + H+ in the system. CDP-ethanolamine:ceramide ethanolamine phosphotransferase, encoded by XP_001648145.2 or XP_021707209.1 or XP_021707210.1. PMID 23449981.
- => L-leucine in the system. sodium independent leucine plasma membrane transport;Sodium independent leucine transport, encoded by XP_001656755.2 or XP_021692931.1 or XP_021692932.1 or XP_021692933.1 or XP_021693215.1 or XP_021693216.1 or XP_021693217.1 or XP_021704548.1.
- Histone-H3-K79 + 3 S-adenosyl-L-methionine => 3 S-adenosyl-L-homocysteine + Histone-H3-K79m3 + 3 H+ in the system. [histone-H3]-lysine-79 N-methyltransferase (EC 2.1.1.360), encoded by XP_021707837.1 or XP_021707838.1 or XP_021707839.1 or XP_021707840.1 or XP_021707841.1 or XP_021707842.1 or XP_021707843.1 or XP_021707844.1 or XP_021707845.1 or XP_021707846.1 or XP_021707847.1.
- ATP + H2O => ADP + glucosyl-oleandomycin + H+ + phosphate in the system. glucosyl-oleandomycin-exporting ATPase (EC 7.6.2.2), encoded by XP_001652415.2 or XP_001654470.1.
- => L-carnitine + O-Acyl-L-Carnitines in the system. carnitine-acylcarnitine translocase;carnitine/acylcarnitine translocase, encoded by XP_001653099.1 or XP_001659279.2 or XP_001659718.2 or XP_001661549.2 or XP_021699471.1 or XP_021699877.1 or XP_021702718.1 or XP_021702719.1. PMID 1132491.
- L-carnitine + Long-Chain-Acyl-CoAs <=> CoA + O-Long-Chain-Acyl-L-Carnitines in the system. carnitine:fatty acyl CoA acyltransferase;carnitine fatty acyl CoA transferase;carnitine O-palmitoyltransferase;carnitine O acetyltransferase (EC 2.3.1.21), encoded by XP_001650914.1 or XP_021701142.1 or XP_021701143.1 or XP_021701144.1 or XP_021701616.1.
- acetyl-CoA + L-carnitine <=> CoA + O-acetyl-L-carnitine in the system. carnitine O-acetyltransferase (EC 2.3.1.7), encoded by XP_001650455.1 or XP_021694717.1 or XP_021694718.1 or XP_021694719.1 or XP_021713002.1.
- <=> H2O in the system. water channel AqpZ, encoded by XP_001656932.1 or XP_021700528.1 or XP_021711890.1 or XP_021711891.1.
- => Glucopyranose + H+ in the system. transport of D-glucose, encoded by XP_001652519.1 or XP_001661649.2 or XP_021693624.1 or XP_021695777.1.
- Beta-D-glucosides + H2O => Glucopyranose + Non-Glucosylated-Glucose-Acceptors in the system. beta-glucosidase;beta-D-glucoside glucohydrolase (EC 3.2.1.21), encoded by XP_001650404.2 or XP_021694990.1 or XP_021698831.1.
- NADH + H+ + D-ribulose 5-phosphate => 1-deoxy-D-xylulose 5-phosphate + NAD+ + H2O in the system. D-ribulose 5-phosphate 1-dehydrogenase, encoded by XP_021709882.1 or XP_021709883.1 or XP_021709884.1 or XP_021709885.1 or XP_021709886.1 or XP_021709887.1 or XP_021709888.1 or XP_021709889.1 or XP_021709890.1 or XP_021709891.1 or XP_021709893.1 or XP_021709894.1 or XP_021709895.1 or XP_021709896.1 or XP_021709897.1 or XP_021709898.1 or XP_021709899.1 or XP_021709900.1 or XP_021709901.1 or XP_021709902.1 or XP_021709903.1 or XP_021709904.1 or XP_021709905.1. PMID 25326299.
- ATP + H2O => ADP + D-selenomethionine + H+ + phosphate in the system. D-selenomethionine transport, encoded by XP_011493304.2 or XP_021708709.1 or XP_021708710.1.
- => L-arginine + L-glutamine in the system. sodium independent glutamine/arginine exchange, encoded by XP_001656755.2 or XP_021704548.1.
- <=> L-arginine in the system. Sodium independent arginine transport;sodium independent arginine plasma membrane transport;L-arginine exporter, encoded by XP_001656755.2 or XP_021692931.1 or XP_021692932.1 or XP_021692933.1 or XP_021693215.1 or XP_021693216.1 or XP_021693217.1 or XP_021704548.1.
- D-glucose-1-phosphates + H2O => Glucopyranose + phosphate in the system. glucose 1-phosphate phosphatase, encoded by XP_021695477.1.
- 1,5-anhydro-D-fructose + NADPH + H+ => 1,5-anhydro-D-glucitol + NADP+ in the system. anhydrofructose reductase;4anhydrofructose reductase (EC 1.1.1.263), encoded by XP_001648460.2.
- ATP + H2O => ADP + L-methionine + H+ + phosphate in the system. methionine transport (EC 7.4.2.11), encoded by XP_011493304.2 or XP_021708709.1 or XP_021708710.1.
- 1-Acyl-2-Lysophosaphatidylserines + H2O => glycerophosphoserine + Fatty-Acids + H+ in the system. 2-lysophosphatidylserine sn-1 acylhydrolase (EC 3.1.1.111), encoded by XP_001650275.2 or XP_001661295.2 or XP_001661737.2 or XP_021697225.1 or XP_021700824.1 or XP_021700826.1 or XP_021700827.1 or XP_021700828.1 or XP_021700829.1 or XP_021700830.1 or XP_021706894.1 or XP_021708823.1.
- Guanine26-in-tRNA + S-adenosyl-L-methionine => S-adenosyl-L-homocysteine + H+ + tRNA-Containing-N2-Methylguanine-26 in the system. tRNA (guanine26-N2)-methyltransferase (EC 2.1.1.216), encoded by XP_001654461.1.
- S-adenosyl-L-methionine + tRNA-Containing-N2-Methylguanine-26 => S-adenosyl-L-homocysteine + H+ + tRNA-Containing-N2-dimethylguanine-26 in the system. tRNA (N2-methylguanine26-N2)-methyltransferase (EC 2.1.1.216), encoded by XP_001654461.1.
- => cis-aconitate in the system. cis-aconitate transporter, encoded by XP_001657348.1 or XP_021711286.1.
- ATP + H2O => ADP + H+ + phosphate + S-Substituted-Glutathione in the system. glutathione S-conjugate transport;glutathione-S conjugate export (EC 7.6.2.3), encoded by XP_001650217.2 or XP_001650218.2 or XP_001651693.2 or XP_001662529.1 or XP_021693720.1 or XP_021693721.1 or XP_021693723.1 or XP_021693724.1 or XP_021693725.1 or XP_021697387.1 or XP_021697388.1 or XP_021697389.1 or XP_021697390.1 or XP_021697392.1 or XP_021697393.1 or XP_021700995.1 or XP_021700996.1 or XP_021700997.1 or XP_021700998.1 or XP_021700999.1 or XP_021701000.1 or XP_021701002.1 or XP_021701003.1 or XP_021701004.1 or XP_021701005.1 or XP_021701006.1 or XP_021701007.1 or XP_021701008.1 or XP_021701009.1 or XP_021701010.1 or XP_021703625.1 or XP_021703626.1 or XP_021703628.1 or XP_021703912.1 or XP_021706599.1 or XP_021706781.1 or XP_021706782.1 or XP_021706784.1 or XP_021706785.1 or XP_021706786.1 or XP_021706787.1 or XP_021706788.1. PMID 1455517.
- S-Substituted-Glutathione + H2O => glycine + S-Substituted-Glutamyl-Cysteine in the system. glutathione S-conjugate carboxypeptidase;glutathione-S-conjugate glycine hydrolase, encoded by XP_001652055.1 or XP_001652056.2 or XP_001659906.2.
- ATP + H2O <=> ADP + 4 H+ + phosphate in the system. ATP synthase;ATP hydrolase;H+-translocating V-ATPase (EC 7.1.2.2), encoded by XP_001652018.1 or XP_001653466.1 or XP_001654757.1 or XP_001655376.1 or XP_001655825.1 or XP_001655906.1 or XP_001655991.1 or XP_001656737.2 or XP_001657232.1 or XP_001657344.1 or XP_001657753.1 or XP_001660426.1 or XP_001661299.1 or XP_001662256.1 or XP_021693136.1 or XP_021693137.1 or XP_021693138.1 or XP_021693139.1 or XP_021695402.1 or XP_021695403.1 or XP_021695404.1 or XP_021695560.1 or XP_021703989.1 or XP_021706364.1 or XP_021709029.1 or XP_021711853.1.
- ATP + H2O <=> ADP + chloride + H+ + phosphate in the system. Cystic fibrosis transmembrane conductance regulator (EC 5.6.1.6), encoded by XP_021711796.1.
- BETA-ACETYLGLUCOSAMINIDE + UDP-alpha-D-galactose => B-Gal-14-NacGlc-R + H+ + UDP in the system. beta-N-acetylglucosaminylglycopeptide beta-1,4-galactosyltransferase (EC 2.4.1.38), encoded by XP_021703090.1 or XP_021703091.1 or XP_021707280.1 or XP_021707281.1 or XP_021707282.1.
- B-Gal-14-NacGlc-R + CMP-N-acetyl-beta-neuraminate => CMP + an N-acetyl-alpha-neuraminyl-(2rarr6)-beta-D-galactosyl-(1rarr4)-N-acetyl-beta-D-glucosaminyl-R + H+ in the system. type 2 precursor disacchride alpha-2,6-sialyltransferase (EC 2.4.99.1), encoded by XP_021698079.1 or XP_021698080.1 or XP_021712144.1.
- B-Gal-14-NacGlc-R + GDP-beta-L-fucose => CPD-8594 + GDP + H+ in the system. type 2 precursor disaccharide 3-L-fucosyltransferase;type 2 precursor disaccharide alpha-(1,3)-fucosyltransferase;4-galactosyl-N-acetylglucosaminide 3-alpha-L-fucosyltransferase;type 2 precursor 3-L-fucosyltransferase (EC 2.4.1.152), encoded by XP_001660128.1 or XP_001661902.2.
- Menaquinones + NADH => Menaquinols + NAD+ + 4 H+ in the system. NADH:menaquinone oxidoreductase (H+-transporting), encoded by YP_009389268.1.
- 8-oxo-dGDP + H2O => 8-oxo-dGMP + H+ + phosphate in the system. 8-oxo-deoxyguanine diphosphate phosphatase;8-oxo-dGDP phosphatase;8-oxo-dGDP diphosphatase (EC 3.6.1.58), encoded by XP_001658319.1.
- => L-citrulline in the system. arginine/citrulline exchanger, encoded by XP_001651962.1 or XP_001662917.2 or XP_021699546.1 or XP_021699559.1 or XP_021699560.1 or XP_021713080.1.
- => K+ in the system. potassium channel;K+ channel inward rectifying, encoded by XP_021695937.1 or XP_021695938.1 or XP_021695939.1 or XP_021695940.1 or XP_021695941.1 or XP_021695942.1 or XP_021695943.1 or XP_021695944.1 or XP_021695945.1 or XP_021699748.1 or XP_021699749.1 or XP_021699750.1 or XP_021699751.1 or XP_021699752.1 or XP_021699753.1 or XP_021699754.1 or XP_021699755.1 or XP_021699756.1 or XP_021704982.1 or XP_021704984.1 or XP_021707561.1 or XP_021707562.1 or XP_021707563.1 or XP_021707564.1 or XP_021707565.1.
- albendazole + oxygen + Red-NADPH-Hemoprotein-Reductases => hydroxyalbendazole + Ox-NADPH-Hemoprotein-Reductases + H2O in the system. albendazole monooxygenase (hydroxylating) (EC 1.14.14.74), encoded by XP_001654598.1 or XP_021697822.1.
- ETR-Quinones + sn-glycerol 3-phosphate => glycerone phosphate + ETR-Quinols in the system. glycerol-3-phosphate dehydrogenase (EC 1.1.5.3), encoded by XP_001664283.1 or XP_001664284.1 or XP_021706766.1 or XP_021706767.1.
- ATP + H2O => ADP + D-methionine + H+ + phosphate in the system. methionine transport (EC 7.4.2.11), encoded by XP_011493304.2 or XP_021708709.1 or XP_021708710.1.
- Man5-GlcNAc3-Xyl-Proteins + 2 H2O => 2 alpha-D-mannopyranose + Man3-GlcNAc3-Xyl-Proteins in the system. mannosyl-oligosaccharide 1,3-1,6-alpha-mannosidase (EC 3.2.1.114), encoded by XP_021703510.1 or XP_021703511.1.
- 3-oxocerotoyl-CoA + NADPH + H+ => (3R)-3-hydroxycerotoyl-CoA + NADP+ in the system. 3-oxocerotoyl-CoA reductase;3-oxo-cerotoyl-CoA reductase (EC 1.1.1.330), encoded by XP_001650278.2 or XP_001650279.2 or XP_001651272.2 or XP_001651273.2 or XP_001651985.1 or XP_001653885.2 or XP_001653886.2 or XP_021701876.1 or XP_021713340.1 or XP_021713341.1 or XP_021713342.1 or XP_021713343.1 or XP_021713344.1 or XP_021713345.1 or XP_021713346.1. PMID 14004466.
- (3R)-3-hydroxycerotoyl-CoA => trans-cerot-2-enoyl-CoA + H2O in the system. 3-hydroxy-cerotoyl-CoA dehydratase (EC 4.2.1.134), encoded by XP_001650522.1 or XP_021706247.1 or XP_021706248.1 or XP_021706249.1 or XP_021706250.1.
- trans-cerot-2-enoyl-CoA + NADPH + H+ => cerotoyl-CoA + NADP+ in the system. trans-cerot-2-enoyl-CoA reductase (EC 1.3.1.93), encoded by XP_001653426.2.
- cerotoyl-CoA + malonyl-CoA + H+ => CO2 + CoA + 3-oxooctacosanoyl-CoA in the system. 3-oxooctacosanoyl-CoA synthase (EC 2.3.1.199), encoded by XP_001648136.1 or XP_001650097.1 or XP_001650098.1 or XP_001650099.2 or XP_001658888.1 or XP_001659028.2 or XP_001662065.1 or XP_021699695.1 or XP_021703497.1 or XP_021707221.1 or XP_021712398.1.
- 3-oxooctacosanoyl-CoA + NADPH + H+ => (3R)-3-hydroxyoctacosanoyl-CoA + NADP+ in the system. 3-oxooctacosanoyl-CoA reductase (EC 1.1.1.330), encoded by XP_001650278.2 or XP_001650279.2 or XP_001651272.2 or XP_001651273.2 or XP_001651985.1 or XP_001653885.2 or XP_001653886.2 or XP_021701876.1 or XP_021713340.1 or XP_021713341.1 or XP_021713342.1 or XP_021713343.1 or XP_021713344.1 or XP_021713345.1 or XP_021713346.1. PMID 14004466.
- ethanol + oxygen + Red-NADPH-Hemoprotein-Reductases => acetaldehyde + Ox-NADPH-Hemoprotein-Reductases + 2 H2O in the system. ethanol monooxygenase, encoded by XP_001648726.1. PMID 3304205.
- ATP + H2O => ADP + Cu2+ + H+ + phosphate in the system. copper P1B-ATPase;Cu transporting P-type ATPase;copper-transporting ATPase;Cu-ATPase (EC 7.2.2.9), encoded by XP_021709335.1 or XP_021709336.1 or XP_021709337.1 or XP_021709338.1 or XP_021709339.1 or XP_021709341.1. PMID 7499355.
- Protein-Cysteine-Hemithioacetal + H2O => (R)-lactate + PROT-CYS + H+ in the system. protein deglycase;a [protein]-L-cysteine-S-1-hydroxypropan-2-one deglycase (EC 3.5.1.124), encoded by XP_001648396.2.
- beta-D-fructose 2,6-bisphosphate + H2O => beta-D-fructofuranose 6-phosphate + phosphate in the system. fructose-2,6-bisphosphatase (EC 3.1.3.46), encoded by XP_021701154.1 or XP_021701155.1 or XP_021701156.1 or XP_021701157.1 or XP_021706730.1 or XP_021706731.1 or XP_021706732.1 or XP_021706733.1 or XP_021706734.1 or XP_021706735.1 or XP_021706736.1.
- => L-phenylalanine in the system. Sodium independent phenylalanine transport, encoded by XP_021692931.1 or XP_021692932.1 or XP_021692933.1 or XP_021693215.1 or XP_021693216.1 or XP_021693217.1.
- 5678-TETRAHYDROPTERIDINE + oxygen + L-phenylalanine => 4a-Hydroxytetrahydroopteridines + L-tyrosine in the system. phenylalanine hydroxylase;phenylalanine 4-monooxygenase (EC 1.14.16.1), encoded by XP_011493493.2 or XP_011493674.1 or XP_021695534.1 or XP_021696291.1 or XP_021712507.1.
- phosphoenolpyruvate + H2O => pyruvate + phosphate in the system. phosphoenolpyruvate phosphatase (EC 3.1.3.60), encoded by XP_021695477.1.
- <=> aldehydo-L-galactonate + H+ in the system. galactonate:H+ symporter, encoded by XP_001658313.1 or XP_021703049.1 or XP_021703050.1 or XP_021703051.1 or XP_021703052.1 or XP_021703053.1.
- aldehydo-L-galactonate => 2-dehydro-3-deoxy-L-galactonate + H2O in the system. L-galactonate dehydratase (EC 4.2.1.146), encoded by XP_001659176.1. PMID 18768163.
- ATP + molybdopterin + H+ => molybdopterin adenine dinucleotide + diphosphate in the system. molybdopterin adenylyltransferase (EC 2.7.7.75), encoded by XP_021704341.1 or XP_021704342.1.
- <=> D-Xylose + H+ in the system. transport of D-xylose, encoded by XP_021701652.1 or XP_021701653.1 or XP_021701654.1 or XP_021701656.1 or XP_021701657.1 or XP_021701658.1.
- fumonisin B1 + 2 H2O => aminopentol + 2 propane-1,2,3-tricarboxylate + 2 H+ in the system. fumonisin B1 esterase (EC 3.1.1.87), encoded by XP_001648942.1 or XP_001651646.3 or XP_001659857.1 or XP_021706778.1 or XP_021709265.1. PMID 19922747.
- NADH + H2O => (S)-NADHX in the system. NADH hydratase, encoded by XP_011493026.1.
- pyridoxine 5'-phosphate + H2O => pyridoxine + phosphate in the system. pyridoxine-5'-phosphate phosphatase (EC 3.1.3.74), encoded by XP_021695477.1. PMID 21533842.
- N-terminal-PPK + 2 S-adenosyl-L-methionine => 2 S-adenosyl-L-homocysteine + NN-dimethyl-terminal-PPK + 2 H+ in the system. protein N-terminal methyltransferase (EC 2.1.1.244), encoded by XP_001651286.2.
- 3-Prime-Phosphate-Terminated-RNAs + ATP => AMP + Cyclic-Phosphate-Terminated-RNAs + diphosphate in the system. RNA 3prime-terminal-phosphate cyclase;RNA 3'-terminal phosphate cyclase (EC 6.5.1.4), encoded by XP_001653847.2.
- 5Prime-OH-Terminated-RNAs + Cyclic-Phosphate-Terminated-RNAs + GTP + H2O => GMP + diphosphate + H+ + RNA-Holder in the system. RNA ligase (EC 6.5.1.8), encoded by XP_001655375.2 or XP_001656701.1 or XP_001662944.2 or XP_001663377.1 or XP_021705803.1 or XP_021705804.1 or XP_021705805.1.
- 4alpha-methyl-5alpha-cholesta-8-en-3-ol + 6 FERROCYTOCHROME-B5 + 3 oxygen + 5 H+ => 4alpha-carboxy-5alpha-cholesta-8-en-3beta-ol + 6 FERRICYTOCHROME-B5 + 4 H2O in the system. 4alpha-methyl-cholesta-8-enol C4-methyl monooxygenase (EC 1.14.18.9), encoded by XP_001662400.2. PMID 9240456, 8505296, 3949790, 7228857, 7430141, 4234469, 4383278.
- Steryl-Esters + H2O => Fatty-Acids + H+ + Sterols in the system. TriGlyceride Lipase;hormone-sensitive lipase (EC 3.1.1.13), encoded by XP_001650036.2 or XP_001651730.2 or XP_001662317.1 or XP_001662493.2 or XP_001662494.2 or XP_001662495.2 or XP_001662496.1 or XP_001662497.2 or XP_001662499.1 or XP_001663502.2 or XP_021694069.1 or XP_021694070.1 or XP_021694330.1 or XP_021694331.1 or XP_021707072.1 or XP_021710981.1 or XP_021711997.1.
- Long-Chain-Acyl-CoAs + Sterols => CoA + Long-Chain-Steryl-Esters in the system. acyl-CoA:sterol acyltransferase;acyl-CoA:sterol O-acyltransferase (EC 2.3.1.26), encoded by XP_001660281.2.
- EIF5A-LYSINE + spermidine => propane-1,3-diamine + CPD-9973 + H+ in the system. spermidine:eIF5A lysine 4-aminobutyltransferase (propane-1,3-diamine-forming);deoxyhypusine synthase (EC 2.5.1.46), encoded by XP_021699003.1.
- 3,4-dihydroxy-5-all-trans-nonaprenylbenzoate + S-adenosyl-L-methionine => S-adenosyl-L-homocysteine + 3-methoxy-4-hydroxy-5-all-trans-nonaprenylbenzoate + H+ in the system. polyprenyldihydroxybenzoate methyltransferase (EC 2.1.1.114), encoded by XP_001649843.1.
- 2 L-homocysteine => L-homolanthionine + hydrogen sulfide in the system. L-homolanthionine synthase, encoded by XP_001648394.2.
- Guanine26-in-tRNA + 2 S-adenosyl-L-methionine => 2 S-adenosyl-L-homocysteine + 2 H+ + tRNA-Containing-N2-dimethylguanine-26 in the system. tRNA (guanine26-N2)-dimethyltransferase (EC 2.1.1.216), encoded by XP_001654461.1.
- N-terminal-XPK + 3 S-adenosyl-L-methionine => 3 S-adenosyl-L-homocysteine + NNN-trimethyl-terminal-XPK + 3 H+ in the system. protein N-terminal methyltransferase (EC 2.1.1.244), encoded by XP_001651286.2.
- all-trans-retinyl palmitate + H2O => palmitate + H+ + Retinols in the system. all-trans-retinyl palmitate hydrolase (EC 3.1.1.1), encoded by XP_001656533.1 or XP_001656536.1 or XP_001659467.2 or XP_021700741.1 or XP_021711977.1 or XP_021712579.1 or XP_021712587.1 or XP_021713257.1. PMID 5901057.
- 4alpha-methyl-5alpha-cholesta-8,24-dien-3beta-ol + 6 FERROCYTOCHROME-B5 + 3 oxygen + 5 H+ => 4alpha-carboxy-5alpha-cholesta-8,24-dien-3beta-ol + 6 FERRICYTOCHROME-B5 + 4 H2O in the system. 4-alpha-methylzymosterol C4-methyl monooxygenase;4-alpha-methylzymosterol C4alpha-methyl monooxygenase (EC 1.14.18.9), encoded by XP_001662400.2. PMID 9240456, 8505296, 3949790, 7228857, 7430141, 4234469, 4383278.
- (+)-dehydrodiconiferyl acid + ETR-Quinones => (+)-dehydrodiconiferyl acid aldehyde + ETR-Quinols in the system. (+)-dehydrodiconiferyl acid dehydrogenase, encoded by XP_001648297.2. PMID 24916011.
- FAD => AMP + riboflavin cyclic-4',5'-phosphate in the system. FAD-AMP lyase (cyclizing) (EC 4.6.1.15), encoded by XP_001650117.2 or XP_001663385.2.
- (R)-NADPHX => (S)-NADPHX in the system. NADPHX epimerase (EC 5.1.99.6), encoded by XP_021693308.1 or XP_021693309.1. PMID 21994945.
- 1,8-cineole + oxygen + Red-NADPH-Hemoprotein-Reductases => 2-exo-hydroxy-1,8-cineole + Ox-NADPH-Hemoprotein-Reductases + H2O in the system. 1,8-cineole 2-exo-monooxygenase (EC 1.14.14.56), encoded by XP_021709972.1.
- mycophenolate + UDP-alpha-D-glucuronate => mycophenolic acid O-acyl-glucuronide + UDP in the system. mycophenilate glucuronosyltransferase (EC 2.4.1.17), encoded by XP_001650422.2 or XP_001651580.2 or XP_001653288.2 or XP_001654514.2 or XP_001659454.2 or XP_001659455.2 or XP_001660379.1 or XP_001663064.2 or XP_001663065.1 or XP_001663067.1 or XP_021695218.1 or XP_021696236.1 or XP_021696237.1 or XP_021696238.1 or XP_021699605.1 or XP_021699607.1 or XP_021702424.1 or XP_021702425.1 or XP_021702426.1 or XP_021702427.1 or XP_021702428.1 or XP_021702436.1.